Bacteroides sp. 2_2_4 (cgj-tang/MAMBO_MCMC_run): Lipopolysaccharide biosynthesis
Organism: Bacteroides sp.
4 reactions and 5 genes.
The model file names no subsystems; reactions are grouped by the subsystem or pathway that their identifiers have in BiGG, VMH, KEGG or MetaCyc, so a group may be only a fragment of its pathway.

1. 3-deoxy-D-manno-octulosonic acid transferase, EC 2.4.99.13
   CMP-3-deoxy-D-manno-octulosonate + KDO-lipid IV(A) <-> CMP + H+ + KDO(2)-lipid IV(A)  (cytosol)
   Genes: 0000000.0.peg.4404 [g194]

2. 3-deoxy-D-manno-octulosonic-acid 8-phosphate synthease, reversible, EC 2.5.1.55
   D-Arabinose 5-phosphate + H2O + Phosphoenolpyruvate <-> 3-Deoxy-D-manno-octulosonate 8-phosphate + phosphate  (cytosol)
   Genes: 0000000.0.peg.1947 [g449]

3. sedoheptulose 7-phosphate isomerase (reversible), EC 5.3.1.-
   Sedoheptulose 7-phosphate <-> D-Glycero-D-manno-heptose 7-phosphate  (cytosol)
   Genes: 0000000.0.peg.2840 [g702]

4. dTDP-4-dehydrorhamnose reductase, reversible, EC 1.1.1.133
   dTDP-4-dehydro-6-deoxy-L-mannose(2-) + H+ + NADPH <-> dTDP-L-rhamnose + NADP+  (cytosol)
   Genes: 0000000.0.peg.228 [g731] or 0000000.0.peg.5042 [g732]